Pathway: Metabolic pathways - Serratia marcescens subsp. marcescens Db11 (part 7 of 10)
KEGG pathway smac01100
Organism: Serratia marcescens subsp. marcescens Db11 (Prokaryotes > Bacteria > Enterobacteria > Serratia)
The steps and any description are KEGG's general ones. This genome's genes are matched to them by orthology.

Further reactions
- Octanoic acid <=> [Lipoyl-carrier protein E2]-N6-octanoyl-L-lysine. ATP + Octanoic acid + Lipoyl-carrier protein E2 <=> [Lipoyl-carrier protein E2]-N6-octanoyl-L-lysine + AMP + Diphosphate (R12429, EC 6.3.1.20). Catalysed by lipoate---protein ligase: lplA (SMDB11_1436).
- Retinol <=> Retinal. Retinol + NAD+ <=> Retinal + NADH + H+ (R02124, EC 1.1.1.1). Catalysed by S-(hydroxymethyl)glutathione dehydrogenase / alcohol dehydrogenase: SMDB11_0823; alcohol dehydrogenase, propanol-preferring: adhP (SMDB11_1664).
- CoA <=> Acyl-carrier protein. CoA + Apo-[acyl-carrier protein] <=> Adenosine 3',5'-bisphosphate + Acyl-carrier protein (R01625, EC 2.7.8.7). Catalysed by holo-[acyl-carrier protein] synthase: acpS (SMDB11_3052); enterobactin synthetase component D / holo-[acyl-carrier protein] synthase: pswP (SMDB11_2452).
- Acyl-carrier protein <=> Pantetheine 4'-phosphate. Acyl-carrier protein + H2O <=> Pantetheine 4'-phosphate + Apo-[acyl-carrier protein] (R01623, EC 3.1.4.14). Catalysed by acyl carrier protein phosphodiesterase: acpH (SMDB11_0311).
- Pantetheine 4'-phosphate <=> Dephospho-CoA. Dephospho-CoA + H2O <=> Pantetheine 4'-phosphate + AMP (R03036, EC 3.6.1.9). Catalysed by nucleoside triphosphate diphosphatase: mazG (SMDB11_0110).
- Acetoacetyl-CoA <=> Acetoacetate. Succinyl-CoA + Acetoacetate <=> Succinate + Acetoacetyl-CoA (R00410, EC 2.8.3.5). Catalysed by 3-oxoacid CoA-transferase subunit A: SMDB11_4662; 3-oxoacid CoA-transferase subunit B: SMDB11_4663.
- Acetoacetyl-CoA <=> (S)-3-Hydroxybutanoyl-CoA. (S)-3-Hydroxybutanoyl-CoA + NADP+ <=> Acetoacetyl-CoA + NADPH + H+ (R01976, EC 1.1.1.157). Catalysed by 3-hydroxybutyryl-CoA dehydrogenase: SMDB11_1080, paaH, SMDB11_4665.
- (S)-3-Hydroxybutanoyl-CoA <=> (R)-3-Hydroxybutanoyl-CoA (R03276, EC 5.1.2.3). Catalysed by 3-hydroxyacyl-CoA dehydrogenase / enoyl-CoA hydratase / 3-hydroxybutyryl-CoA epimerase: fadJ; 3-hydroxyacyl-CoA dehydrogenase / enoyl-CoA hydratase / 3-hydroxybutyryl-CoA epimerase / enoyl-CoA isomerase: fadB.
- Crotonoyl-CoA <=> Butanoyl-CoA. Butanoyl-CoA + NAD+ <=> Crotonoyl-CoA + NADH + H+ (R01171, EC 1.3.1.44). Catalysed by enoyl-[acyl-carrier protein] reductase / trans-2-enoyl-CoA reductase (NAD+): SMDB11_1222.
- 3-Oxopropanoate <=> beta-Alanine. L-Alanine + 3-Oxopropanoate <=> Pyruvate + beta-Alanine (R00907, EC 2.6.1.18). Catalysed by beta-alanine--pyruvate transaminase: SMDB11_4683.
- 3-Oxopropanoate <=> beta-Alanine. beta-Alanine + 2-Oxoglutarate <=> 3-Oxopropanoate + L-Glutamate (R00908, EC 2.6.1.19). Catalysed by 4-aminobutyrate aminotransferase: puuE.
- Propanoyl-CoA <=> Propanoyl phosphate. Propanoyl-CoA + Orthophosphate <=> Propanoyl phosphate + CoA (R00921, EC 2.3.1.8). Catalysed by phosphate acetyltransferase: pta.
- Propanoyl-CoA <=> 2-Methylacetoacetyl-CoA. Propanoyl-CoA + Acetyl-CoA <=> CoA + 2-Methylacetoacetyl-CoA (R00927, EC 2.3.1.16). Catalysed by acetyl-CoA acyltransferase: fadI, fadA.
- 2,5-Dichloro-4-oxohex-2-enedioate <=> 2,5-Dichloro-carboxymethylenebut-2-en-4-olide. 2,5-Dichloro-carboxymethylenebut-2-en-4-olide + H2O <=> 2,5-Dichloro-4-oxohex-2-enedioate (R06835, EC 3.1.1.45). Catalysed by carboxymethylenebutenolidase: SMDB11_4340.
- Fumarate <=> L-Aspartate. L-Aspartate <=> Fumarate + Ammonia (R00490, EC 4.3.1.1). Catalysed by aspartate ammonia-lyase: aspA (SMDB11_4454).
- L-Glutamate <=> L-Glutamine. L-Glutamine + H2O <=> L-Glutamate + Ammonia (R00256, EC 3.5.1.2, 6.3.5.5). Catalysed by glutaminase: glsA (SMDB11_3445); carbamoyl-phosphate synthase large subunit: carB; carbamoyl-phosphate synthase small subunit: carA.
- 2-Oxoglutaramate <=> 2-Oxoglutarate. 2-Oxoglutaramate + H2O <=> 2-Oxoglutarate + Ammonia (R00269, EC 3.5.1.3). Catalysed by omega-amidase: SMDB11_0197.
- L-Glutamate <=> D-Glutamate (R00260, EC 5.1.1.3). Catalysed by glutamate racemase: murI (SMDB11_3991).
- 2-Oxoglutarate <=> L-Glutamate. 2 L-Glutamate + NADP+ <=> L-Glutamine + 2-Oxoglutarate + NADPH + H+ (R00114, EC 1.4.1.13). Catalysed by glutamate synthase (NADPH) large chain: gltB; glutamate synthase (NADPH) small chain: gltD.
- L-Glutamate <=> (S)-1-Pyrroline-5-carboxylate. (S)-1-Pyrroline-5-carboxylate + NAD+ + 2 H2O <=> L-Glutamate + NADH + H+ (R00707, EC 1.2.1.88). Catalysed by RHH-type transcriptional regulator, proline utilization regulon repressor / proline dehydrogenase / delta 1-pyrroline-5-carboxylate dehydrogenase: putA.
- 2-Oxoglutarate <=> L-Glutamate. L-Glutamate + NAD+ + H2O <=> 2-Oxoglutarate + Ammonia + NADH + H+ (R00243, EC 1.4.1.3). Catalysed by glutamate dehydrogenase (NAD(P)+): SMDB11_1737.
- Glyoxylate <=> Glycolate. Glycolate + NADP+ <=> Glyoxylate + NADPH + H+ (R00465, EC 1.1.1.79). Catalysed by glyoxylate/hydroxypyruvate/2-ketogluconate reductase: tkrA; glyoxylate/hydroxypyruvate reductase: SMDB11_1201.
- (4R)-4-Hydroxy-2-oxoglutarate <=> L-erythro-4-Hydroxyglutamate. L-erythro-4-Hydroxyglutamate + 2-Oxoglutarate <=> (4R)-4-Hydroxy-2-oxoglutarate + L-Glutamate (R05052, EC 2.6.1.1). Catalysed by aspartate aminotransferase: aspC.
- L-erythro-4-Hydroxyglutamate <=> L-1-Pyrroline-3-hydroxy-5-carboxylate. L-1-Pyrroline-3-hydroxy-5-carboxylate + NAD+ + 2 H2O <=> L-erythro-4-Hydroxyglutamate + NADH + H+ (R04444, EC 1.2.1.88). Catalysed by RHH-type transcriptional regulator, proline utilization regulon repressor / proline dehydrogenase / delta 1-pyrroline-5-carboxylate dehydrogenase: putA.
- L-erythro-4-Hydroxyglutamate <=> L-1-Pyrroline-3-hydroxy-5-carboxylate. L-1-Pyrroline-3-hydroxy-5-carboxylate + NADP+ + 2 H2O <=> L-erythro-4-Hydroxyglutamate + NADPH + H+ (R04445, EC 1.2.1.88). Catalysed by RHH-type transcriptional regulator, proline utilization regulon repressor / proline dehydrogenase / delta 1-pyrroline-5-carboxylate dehydrogenase: putA.
- L-erythro-4-Hydroxyglutamate <=> L-4-Hydroxyglutamate semialdehyde. L-erythro-4-Hydroxyglutamate + NADH + H+ <=> L-4-Hydroxyglutamate semialdehyde + NAD+ + H2O (R05051, EC 1.2.1.88). Catalysed by RHH-type transcriptional regulator, proline utilization regulon repressor / proline dehydrogenase / delta 1-pyrroline-5-carboxylate dehydrogenase: putA.
- Pyridoxine <=> Pyridoxine phosphate. ATP + Pyridoxine <=> ADP + Pyridoxine phosphate (R01909, EC 2.7.1.35). Catalysed by pyridoxine kinase: pdxY (SMDB11_1494), SMDB11_1811.
- Glycine <=> L-2-Amino-3-oxobutanoic acid. Acetyl-CoA + Glycine <=> CoA + L-2-Amino-3-oxobutanoic acid (R00371, EC 2.3.1.29). Catalysed by glycine C-acetyltransferase: kbl (SMDB11_4048).
- Glycine <=> L-Threonine. L-Threonine <=> Glycine + Acetaldehyde (R00751, EC 4.1.2.48). Catalysed by threonine aldolase: ltaE (SMDB11_0957).
- L-Threonine <=> L-2-Amino-3-oxobutanoic acid. L-Threonine + NAD+ <=> L-2-Amino-3-oxobutanoic acid + NADH + H+ (R01465, EC 1.1.1.103). Catalysed by threonine 3-dehydrogenase: tdh (SMDB11_4047).
- Ammonia <=> Hydroxylamine. Ammonia + NAD+ + H2O <=> Hydroxylamine + NADH + H+ (R00143, EC 1.7.99.1). Catalysed by hydroxylamine reductase: hcp (SMDB11_0960).
- Pyruvate <=> (S)-Lactate. (S)-Lactate + 2 Ferricytochrome c <=> Pyruvate + 2 Ferrocytochrome c + 2 H+ (R00196, EC 1.1.2.3). Catalysed by L-lactate dehydrogenase (cytochrome): lctD (SMDB11_3247).
- Acetate <=> Acetyl adenylate. ATP + Acetate <=> Diphosphate + Acetyl adenylate (R00316, EC 6.2.1.1). Catalysed by acetyl-CoA synthetase: acs.
- Acetyl adenylate <=> Acetyl-CoA. Acetyl adenylate + CoA <=> AMP + Acetyl-CoA (R00236, EC 6.2.1.1). Catalysed by acetyl-CoA synthetase: acs.
- Acetaldehyde <=> Acetate. Acetaldehyde + NAD+ + H2O <=> Acetate + NADH + H+ (R00710, EC 1.2.1.3). Catalysed by aldehyde dehydrogenase (NAD+): SMDB11_1578; alcohol / (R,R)-butanediol / aldehyde dehydrogenase: adh (SMDB11_1707).
- Acetaldehyde <=> Acetate. Acetaldehyde + NADP+ + H2O <=> Acetate + NADPH + H+ (R00711, EC 1.2.1.-). Catalysed by aldehyde dehydrogenase: aldA (SMDB11_1665).
- Acetaldehyde <=> Phosphonoacetaldehyde. Phosphonoacetaldehyde + H2O <=> Acetaldehyde + Orthophosphate (R00747, EC 3.11.1.1). Catalysed by phosphonoacetaldehyde hydrolase: phnX (SMDB11_1394).
- Methylphosphonate <=> alpha-D-Ribose 1-methylphosphonate 5-triphosphate. ATP + Methylphosphonate <=> alpha-D-Ribose 1-methylphosphonate 5-triphosphate + Adenine (R10185, EC 2.7.8.37). Catalysed by alpha-D-ribose 1-methylphosphonate 5-triphosphate synthase subunit PhnL: phnL (SMDB11_4585); alpha-D-ribose 1-methylphosphonate 5-triphosphate synthase subunit PhnI: phnI (SMDB11_4588); alpha-D-ribose 1-methylphosphonate 5-triphosphate synthase subunit PhnH: phnH (SMDB11_4589); alpha-D-ribose 1-methylphosphonate 5-triphosphate synthase subunit PhnG: phnG (SMDB11_4590).
- alpha-D-Ribose 1-methylphosphonate 5-triphosphate <=> alpha-D-Ribose 1-methylphosphonate 5-phosphate. alpha-D-Ribose 1-methylphosphonate 5-triphosphate + H2O <=> alpha-D-Ribose 1-methylphosphonate 5-phosphate + Diphosphate (R10186, EC 3.6.1.63). Catalysed by alpha-D-ribose 1-methylphosphonate 5-triphosphate diphosphatase: phnM (SMDB11_4584).
- alpha-D-Ribose 1-methylphosphonate 5-phosphate <=> alpha-D-Ribose 1,2-cyclic phosphate 5-phosphate. alpha-D-Ribose 1-methylphosphonate 5-phosphate + S-Adenosyl-L-methionine + Reduced acceptor <=> alpha-D-Ribose 1,2-cyclic phosphate 5-phosphate + Methane + L-Methionine + 5'-Deoxyadenosine + Acceptor (R10204, EC 4.7.1.1). Catalysed by alpha-D-ribose 1-methylphosphonate 5-phosphate C-P lyase: phnJ (SMDB11_4587).
- alpha-D-Ribose 1,2-cyclic phosphate 5-phosphate <=> D-Ribose 1,5-bisphosphate. alpha-D-Ribose 1,2-cyclic phosphate 5-phosphate + H2O <=> D-Ribose 1,5-bisphosphate (R10205, EC 3.1.4.55). Catalysed by phosphoribosyl 1,2-cyclic phosphate phosphodiesterase: phnP (SMDB11_4582).
- D-Ribose 1,5-bisphosphate <=> 5-Phospho-alpha-D-ribose 1-diphosphate. D-Ribose 1,5-bisphosphate + ATP <=> 5-Phospho-alpha-D-ribose 1-diphosphate + ADP (R06836, EC 2.7.4.23). Catalysed by ribose 1,5-bisphosphokinase: phnN (SMDB11_4583).
- (R)-Lactate <=> Methylglyoxal. (R)-Lactate <=> Methylglyoxal + H2O (R09796, EC 4.2.1.130). Catalysed by D-lactate dehydratase / protein deglycase: SMDB11_2472.
- Acetyl phosphate <=> Acetate. Acetyl phosphate + H2O <=> Acetate + Orthophosphate (R00317, EC 3.6.1.7). Catalysed by acylphosphatase: SMDB11_1048.
- Pyruvate <=> Acetyl-CoA. Acetyl-CoA + Formate <=> CoA + Pyruvate (R00212, EC 2.3.1.54). Catalysed by formate C-acetyltransferase: pflB (SMDB11_0985).
- Pyruvate <=> (R)-Lactate. (R)-Lactate + NAD+ <=> Pyruvate + NADH + H+ (R00704, EC 1.1.1.28). Catalysed by D-lactate dehydrogenase (quinone): dld (SMDB11_0622); D-lactate dehydrogenase: ldhA (SMDB11_1852).
- Pyruvate <=> L-Cysteine. L-Cysteine + H2O <=> Hydrogen sulfide + Pyruvate + Ammonia (R00782, EC 4.4.1.1, 4.4.1.13). Catalysed by cystathionine gamma-lyase: SMDB11_0902; cysteine-S-conjugate beta-lyase: metC; cysteine-S-conjugate beta-lyase: malY, SMDB11_2061, SMDB11_3810.
- L-Cystine <=> Thiocysteine. L-Cystine + H2O <=> Pyruvate + Ammonia + Thiocysteine (R02408, EC 4.4.1.1, 4.4.1.13). Catalysed by cystathionine gamma-lyase: SMDB11_0902; cysteine-S-conjugate beta-lyase: metC; cysteine-S-conjugate beta-lyase: malY, SMDB11_2061, SMDB11_3810.
- L-Cysteate <=> 3-Sulfopyruvate. L-Cysteate + 2-Oxoglutarate <=> 3-Sulfopyruvate + L-Glutamate (R02433, EC 2.6.1.1). Catalysed by aspartate aminotransferase: aspC.
- D-Alanine <=> D-Alanyl-D-alanine. ATP + 2 D-Alanine <=> ADP + Orthophosphate + D-Alanyl-D-alanine (R01150, EC 6.3.2.4). Catalysed by D-alanine-D-alanine ligase: ddlB (SMDB11_0077), ddlA (SMDB11_0625).
- Pyruvate <=> Mercaptopyruvate. Mercaptopyruvate + Thioredoxin <=> Hydrogen sulfide + Pyruvate + Thioredoxin disulfide (R03105, EC 2.8.1.2). Catalysed by thiosulfate/3-mercaptopyruvate sulfurtransferase: SMDB11_0693.
- L-Cysteine <=> D-Cysteine (R00903, EC 5.1.1.10). Catalysed by amino-acid racemase: SMDB11_2812.
- D-Cysteine <=> Pyruvate. D-Cysteine + H2O <=> Hydrogen sulfide + Ammonia + Pyruvate (R01874, EC 4.4.1.15). Catalysed by D-cysteine desulfhydrase: dcyD (SMDB11_2183).
- Pyruvate <=> Acetate. Pyruvate + Ubiquinone + H2O <=> Acetate + Ubiquinol + CO2 (R03145, EC 1.2.5.1). Catalysed by pyruvate dehydrogenase (quinone): poxB (SMDB11_0958).
- 3-Sulfinylpyruvate <=> 3-Sulfino-L-alanine. 3-Sulfino-L-alanine + 2-Oxoglutarate <=> 3-Sulfinylpyruvate + L-Glutamate (R02619, EC 2.6.1.1). Catalysed by aspartate aminotransferase: aspC.
- L-Cysteine + [Enzyme]-cysteine <=> [Enzyme]-S-sulfanylcysteine. [Enzyme]-cysteine + L-Cysteine <=> [Enzyme]-S-sulfanylcysteine + L-Alanine (R07460, EC 2.8.1.7). Catalysed by cysteine desulfurase: iscS (SMDB11_3018).
- Pyruvate <=> (R)-Lactate. (R)-Lactate + Quinone <=> Pyruvate + Hydroquinone (R11591, EC 1.1.5.12). Catalysed by D-lactate dehydrogenase (quinone): dld.
- Mercaptopyruvate <=> L-Cysteine. L-Cysteine + 2-Oxoglutarate <=> Mercaptopyruvate + Glutamate (R00896, EC 2.6.1.1). Catalysed by aspartate aminotransferase: aspC.
- Methylglyoxal <=> Hydroxyacetone. Methylglyoxal + NADPH + H+ <=> Hydroxyacetone + NADP+ (R02528, EC 1.1.1.-). Catalysed by NADP-dependent alcohol dehydrogenase: SMDB11_3486.
- Phosphoenolpyruvate <=> Pyruvate. Nucleoside triphosphate + Pyruvate <=> NDP + Phosphoenolpyruvate (R02320, EC 2.7.1.40). Catalysed by pyruvate kinase: pykF, pykA.
- Oxaloacetate <=> L-Aspartate. L-Aspartate + H2O + Oxygen <=> Oxaloacetate + Ammonia + Hydrogen peroxide (R00357, EC 1.4.3.16). Catalysed by L-aspartate oxidase: nadB.
- 2-Oxoglutarate <=> Succinyl-CoA. 2-Oxoglutarate + CoA + NAD+ <=> Succinyl-CoA + CO2 + NADH + H+ (R08549, EC 1.2.1.105). Catalysed by 2-oxoglutarate dehydrogenase E1 component: sucA; dihydrolipoyl dehydrogenase: lpdA, SMDB11_3999; 2-oxoglutarate dehydrogenase E2 component (dihydrolipoamide succinyltransferase): sucB.
- D-Glutamate <=> D-Glutamine. D-Glutamine + H2O <=> D-Glutamate + Ammonia (R01579, EC 3.5.1.2). Catalysed by glutaminase: glsA.
- L-Glutamine <=> D-Glutamine (R00579, EC 5.1.1.10). Catalysed by amino-acid racemase: SMDB11_2812.
- Succinate semialdehyde <=> 2,4-Dihydroxyhept-2-enedioate. Succinate semialdehyde + Pyruvate <=> 2,4-Dihydroxyhept-2-enedioate (R01647, EC 4.1.2.52). Catalysed by 4-hydroxy-2-oxoheptanedioate aldolase: hpcH (SMDB11_4707).
- 2-Methylprop-2-enoyl-CoA <=> (S)-3-Hydroxyisobutyryl-CoA. 2-Methylprop-2-enoyl-CoA + H2O <=> (S)-3-Hydroxyisobutyryl-CoA (R04224, EC 4.2.1.17). Catalysed by enoyl-CoA hydratase: paaF; 3-hydroxyacyl-CoA dehydrogenase / enoyl-CoA hydratase / 3-hydroxybutyryl-CoA epimerase: fadJ; 3-hydroxyacyl-CoA dehydrogenase / enoyl-CoA hydratase / 3-hydroxybutyryl-CoA epimerase / enoyl-CoA isomerase: fadB.
- (S)-Methylmalonate semialdehyde <=> Propanoyl-CoA. (S)-Methylmalonate semialdehyde + CoA + NAD+ <=> Propanoyl-CoA + CO2 + NADH + H+ (R00935, EC 1.2.1.27). Catalysed by malonate-semialdehyde dehydrogenase (acetylating) / methylmalonate-semialdehyde dehydrogenase: SMDB11_3907, SMDB11_4682.
- (S)-Methylmalonate semialdehyde <=> Methylmalonate. (S)-Methylmalonate semialdehyde + NAD+ + H2O <=> Methylmalonate + NADH + H+ (R03869, EC 1.2.1.3). Catalysed by aldehyde dehydrogenase (NAD+): SMDB11_1578.
- (S)-Methylmalonate semialdehyde <=> L-3-Aminoisobutanoate. L-Alanine + (S)-Methylmalonate semialdehyde <=> Pyruvate + L-3-Aminoisobutanoate (R04187, EC 2.6.1.18). Catalysed by beta-alanine--pyruvate transaminase: SMDB11_4683.
- (9Z,12Z,15Z)-Octadecatrienoic acid <=> Phosphatidylcholine. Phosphatidylcholine + H2O <=> 1-Acyl-sn-glycero-3-phosphocholine + (9Z,12Z,15Z)-Octadecatrienoic acid (R07859, EC 3.1.1.4). Catalysed by phospholipase A1/A2: pldA (SMDB11_4295).
- (9Z,12Z,15Z)-Octadecatrienoic acid <=> Phosphatidylcholine. Phosphatidylcholine + H2O <=> 2-Acyl-sn-glycero-3-phosphocholine + (9Z,12Z,15Z)-Octadecatrienoic acid (R07860, EC 3.1.1.32). Catalysed by phospholipase A1/A2: pldA.
- D-Phenylalanine <=> Phenylpyruvate. D-Phenylalanine + H2O + Quinone <=> Phenylpyruvate + Ammonia + Hydroquinone (R01374, EC 1.4.5.1). Catalysed by D-amino-acid dehydrogenase: dadA (SMDB11_2010).
- Phenylacetic acid <=> Phenylacetaldehyde. Phenylacetaldehyde + NAD+ + H2O <=> Phenylacetic acid + NADH + H+ (R02536, EC 1.2.1.39). Catalysed by phenylacetaldehyde dehydrogenase: feaB (SMDB11_0242).
- 2,5-Dihydroxybenzoate <=> Maleylpyruvate. 2,5-Dihydroxybenzoate + Oxygen <=> Maleylpyruvate (R02656, EC 1.13.11.4). Catalysed by gentisate 1,2-dioxygenase: mhbD (SMDB11_2642).
- 3-Fumarylpyruvate <=> Fumarate + Pyruvate. 3-Fumarylpyruvate + H2O <=> Fumarate + Pyruvate (R01085, EC 3.7.1.20). Catalysed by fumarylpyruvate hydrolase: mhbH (SMDB11_2641).
- L-Phenylalanine <=> N-Acetyl-L-phenylalanine. Acetyl-CoA + L-Phenylalanine <=> CoA + N-Acetyl-L-phenylalanine (R00693, EC 2.3.1.53). Catalysed by L-phenylalanine/L-methionine N-acetyltransferase: SMDB11_3898.
- L-Phenylalanine <=> 2-Phenylacetamide. L-Phenylalanine + Oxygen <=> 2-Phenylacetamide + CO2 (R00698, EC 1.11.1.21). Catalysed by catalase-peroxidase: katG (SMDB11_2483).
- 4-Hydroxyphenylacetaldehyde <=> 4-Hydroxyphenylacetate. 4-Hydroxyphenylacetaldehyde + NAD+ + H2O <=> 4-Hydroxyphenylacetate + NADH + H+ (R02695, EC 1.2.1.39). Catalysed by phenylacetaldehyde dehydrogenase: feaB.
- 4-Hydroxyphenylacetate <=> 3,4-Dihydroxyphenylacetate. 4-Hydroxyphenylacetate + Oxygen + NADH + H+ <=> 3,4-Dihydroxyphenylacetate + NAD+ + H2O (R02698, EC 1.14.14.9). Catalysed by 4-hydroxyphenylacetate 3-monooxygenase: hpaB (SMDB11_4710); flavin reductase (NADH): hpaC.
- Mandelonitrile <=> Prunasin. Prunasin + H2O <=> Mandelonitrile + D-Glucose (R02558, EC 3.2.1.21). Catalysed by beta-glucosidase: bglX (SMDB11_0629).
- Prunasin <=> Amygdalin. Prunasin + D-Glucose <=> Amygdalin + H2O (R02985, EC 3.2.1.21). Catalysed by beta-glucosidase: bglX.
- Quercetin <=> Isoquercitrin. Isoquercitrin + H2O <=> Quercetin + beta-D-Glucose (R13065, EC 3.2.1.21). Catalysed by beta-glucosidase: bglX.
- 4-Coumaryl alcohol <=> p-Hydroxyphenyl lignin (R04007, EC 1.11.1.21). Catalysed by catalase-peroxidase: katG.
- Coniferyl alcohol <=> Guaiacyl lignin (R02596, EC 1.11.1.21). Catalysed by catalase-peroxidase: katG.
- Sinapyl alcohol <=> Syringyl lignin (R03919, EC 1.11.1.21). Catalysed by catalase-peroxidase: katG.
- Itaconate <=> Itaconyl-CoA. ATP + Itaconate + CoA <=> ADP + Orthophosphate + Itaconyl-CoA (R02404, EC 6.2.1.5). Catalysed by succinyl-CoA synthetase alpha subunit: sucD; succinyl-CoA synthetase beta subunit: sucC.
- Glycerone phosphate <=> Methylglyoxal. Glycerone phosphate <=> Methylglyoxal + Orthophosphate (R01016, EC 4.2.3.3). Catalysed by methylglyoxal synthase: mgsA (SMDB11_1043).
- 2-Deoxy-5-keto-D-gluconic acid 6-phosphate <=> 2-Deoxy-5-keto-D-gluconic acid. 2-Deoxy-5-keto-D-gluconic acid + ATP <=> 2-Deoxy-5-keto-D-gluconic acid 6-phosphate + ADP (R05661, EC 2.7.1.92). Catalysed by 5-dehydro-2-deoxygluconokinase: iolC (SMDB11_3904).
- D-Ribulose 5-phosphate <=> D-Ribulose. ATP + D-Ribulose <=> ADP + D-Ribulose 5-phosphate (R01526, EC 2.7.1.47). Catalysed by D-ribulokinase: SMDB11_3945.
- GTP <=> GMP. GTP + H2O <=> GMP + Diphosphate (R00426, EC 3.6.1.9). Catalysed by nucleoside triphosphate diphosphatase: mazG.
- GTP <=> Guanosine 3'-diphosphate 5'-triphosphate. ATP + GTP <=> AMP + Guanosine 3'-diphosphate 5'-triphosphate (R00429, EC 2.7.6.5). Catalysed by GTP pyrophosphokinase: relA (SMDB11_0109); GTP diphosphokinase / guanosine-3',5'-bis(diphosphate) 3'-diphosphatase: spoT (SMDB11_4081).
- Guanosine 3'-diphosphate 5'-triphosphate <=> Guanosine 3',5'-bis(diphosphate). Guanosine 3'-diphosphate 5'-triphosphate + H2O <=> Guanosine 3',5'-bis(diphosphate) + Orthophosphate (R03409, EC 3.6.1.11, 3.6.1.40). Catalysed by exopolyphosphatase / guanosine-5'-triphosphate,3'-diphosphate pyrophosphatase: ppx (SMDB11_2935), gppA (SMDB11_4261).
- Guanosine 3',5'-bis(diphosphate) <=> GDP. Guanosine 3',5'-bis(diphosphate) + H2O <=> GDP + Diphosphate (R00336, EC 3.1.7.2). Catalysed by GTP diphosphokinase / guanosine-3',5'-bis(diphosphate) 3'-diphosphatase: spoT.
- GDP <=> GTP. GTP + Pyruvate <=> GDP + Phosphoenolpyruvate (R00430, EC 2.7.1.40). Catalysed by pyruvate kinase: pykF, pykA.
- GTP <=> 3',5'-Cyclic GMP. GTP <=> 3',5'-Cyclic GMP + Diphosphate (R00434, EC 4.6.1.1). Catalysed by adenylate cyclase, class 1: cyaA (SMDB11_4283).
- 3',5'-Cyclic GMP <=> GMP. 3',5'-Cyclic GMP + H2O <=> GMP (R01234, EC 3.1.4.17). Catalysed by 3',5'-cyclic-nucleotide phosphodiesterase: SMDB11_0496.
- GMP <=> Guanosine. ATP + Guanosine <=> ADP + GMP (R01228, EC 2.7.1.73). Catalysed by inosine kinase: gsk (SMDB11_0387).
- Guanine <=> GMP. GMP + Diphosphate <=> Guanine + 5-Phospho-alpha-D-ribose 1-diphosphate (R01229, EC 2.4.2.22, 2.4.2.8). Catalysed by hypoxanthine phosphoribosyltransferase: hpt (SMDB11_3410); xanthine phosphoribosyltransferase: gpt (SMDB11_0221).
- Xanthine <=> Xanthosine 5'-phosphate. Xanthosine 5'-phosphate + Diphosphate <=> Xanthine + 5-Phospho-alpha-D-ribose 1-diphosphate (R02142, EC 2.4.2.22, 2.4.2.8). Catalysed by hypoxanthine phosphoribosyltransferase: hpt; xanthine phosphoribosyltransferase: gpt.
- Xanthosine 5'-phosphate <=> Xanthosine. Xanthosine 5'-phosphate + H2O <=> Xanthosine + Orthophosphate (R02719, EC 3.1.3.5). Catalysed by 5'-nucleotidase: nagD; 5'/3'-nucleotidase: surE; 5'-nucleotidase / UDP-sugar diphosphatase: ushA.
- Xanthosine <=> Xanthine. Xanthosine + Orthophosphate <=> Xanthine + alpha-D-Ribose 1-phosphate (R02297, EC 2.4.2.1). Catalysed by purine-nucleoside phosphorylase: xapA; purine-nucleoside phosphorylase: deoD; purine/pyrimidine-nucleoside phosphorylase: SMDB11_0293.
- dGTP <=> dGMP. dGTP + H2O <=> dGMP + Diphosphate (R01855, EC 3.6.1.-). Catalysed by XTP/dITP diphosphohydrolase: rdgB (SMDB11_3441).
- dGTP <=> Deoxyguanosine. dGTP + H2O <=> Deoxyguanosine + Triphosphate (R01856, EC 3.1.5.1). Catalysed by dGTPase: dgt (SMDB11_0104).
- Deoxyguanosine <=> dGMP. dGMP + H2O <=> Deoxyguanosine + Orthophosphate (R01968, EC 3.1.3.5, 3.1.3.89). Catalysed by 5'-nucleotidase: nagD; 5'/3'-nucleotidase: surE; 5'-nucleotidase: SMDB11_2632; 5'-deoxynucleotidase: SMDB11_2703; 5'-nucleotidase / UDP-sugar diphosphatase: ushA.
- Deoxyguanosine <=> Guanine. Deoxyguanosine + Orthophosphate <=> Guanine + 2-Deoxy-D-ribose 1-phosphate (R01969, EC 2.4.2.1). Catalysed by purine-nucleoside phosphorylase: xapA; purine-nucleoside phosphorylase: deoD.
- GTP <=> dGTP. GTP + Formate <=> dGTP + CO2 + H2O (R11633, EC 1.1.98.6). Catalysed by ribonucleoside-triphosphate reductase (formate): nrdD (SMDB11_4595).
- Dihydrofolate <=> Folate. Dihydrofolate + NAD+ <=> Folate + NADH + H+ (R02235, EC 1.5.1.3). Catalysed by dihydrofolate reductase: folA.
- Folate <=> Tetrahydrofolate. Tetrahydrofolate + 2 NAD+ <=> Folate + 2 NADH + 2 H+ (R00937, EC 1.5.1.3). Catalysed by dihydrofolate reductase: folA.
- Tetrahydrofolate <=> 10-Formyltetrahydrofolate. 10-Formyltetrahydrofolate + H2O <=> Formate + Tetrahydrofolate (R00944, EC 3.5.1.10). Catalysed by formyltetrahydrofolate deformylase: purU (SMDB11_1982).
- Folinic acid <=> 5,10-Methenyltetrahydrofolate. ATP + Folinic acid + H+ <=> ADP + Orthophosphate + 5,10-Methenyltetrahydrofolate (R02301, EC 6.3.3.2). Catalysed by 5-formyltetrahydrofolate cyclo-ligase: SMDB11_3319.
- Tetrahydrofolate <=> 10-Formyltetrahydrofolate. L-Methionyl-tRNA + 10-Formyltetrahydrofolate <=> Tetrahydrofolate + N-Formylmethionyl-tRNA (R03940, EC 2.1.2.9). Catalysed by methionyl-tRNA formyltransferase: fmt (SMDB11_3762).
- Tetrahydrofolate <=> 5,10-Methenyltetrahydrofolate. 5'-Phosphoribosylglycinamide + 5,10-Methenyltetrahydrofolate + H2O <=> 5'-Phosphoribosyl-N-formylglycinamide + Tetrahydrofolate (R04326, EC 2.1.2.2). Catalysed by phosphoribosylglycinamide formyltransferase 1: purN.
- Folate <=> Tetrahydrofolate. Tetrahydrofolate + 2 NADP+ <=> Folate + 2 NADPH + 2 H+ (R00940, EC 1.5.1.3). Catalysed by dihydrofolate reductase: folA.
- Dihydrofolate <=> Folate. Dihydrofolate + NADP+ <=> Folate + NADPH + H+ (R02236, EC 1.5.1.3). Catalysed by dihydrofolate reductase: folA.
- Thiosulfate <=> Sulfite. Thiosulfate + Cyanide ion <=> Sulfite + Thiocyanate (R01931, EC 2.8.1.1). Catalysed by thiosulfate/3-mercaptopyruvate sulfurtransferase: SMDB11_0693; thiosulfate sulfurtransferase: glpE (SMDB11_3883).
- P1,P4-Bis(5'-adenosyl)tetraphosphate <=> ADP. P1,P4-Bis(5'-adenosyl)tetraphosphate + H2O <=> 2 ADP (R00125, EC 3.6.1.41). Catalysed by bis(5'-nucleosyl)-tetraphosphatase (symmetrical): apaH (SMDB11_0034).
- AMP <=> Adenine. AMP + H2O <=> Adenine + D-Ribose 5-phosphate (R00182, EC 3.2.2.4). Catalysed by AMP nucleosidase: amn (SMDB11_2397); pyrimidine/purine-5'-nucleotide nucleosidase: SMDB11_3192.
- Adenosine <=> Adenine. Adenosine + Orthophosphate <=> Adenine + alpha-D-Ribose 1-phosphate (R01561, EC 2.4.2.1). Catalysed by purine-nucleoside phosphorylase: xapA; purine-nucleoside phosphorylase: deoD; purine-nucleoside/S-methyl-5'-thioadenosine phosphorylase / adenosine deaminase: SMDB11_0185; purine/pyrimidine-nucleoside phosphorylase: SMDB11_0293.
- AMP <=> Adenine. AMP + Diphosphate <=> Adenine + 5-Phospho-alpha-D-ribose 1-diphosphate (R00190, EC 2.4.2.7). Catalysed by adenine phosphoribosyltransferase: apt (SMDB11_0377).
- ATP <=> AMP. ATP + H2O <=> AMP + Diphosphate (R00087, EC 3.6.1.9). Catalysed by nucleoside triphosphate diphosphatase: mazG.
- ATP <=> 3',5'-Cyclic AMP. ATP <=> 3',5'-Cyclic AMP + Diphosphate (R00089, EC 4.6.1.1). Catalysed by adenylate cyclase, class 1: cyaA.
- 3',5'-Cyclic AMP <=> AMP. 3',5'-Cyclic AMP + H2O <=> AMP (R00191, EC 3.1.4.17, 3.1.4.53). Catalysed by 3',5'-cyclic-nucleotide phosphodiesterase: SMDB11_0496; 3',5'-cyclic-AMP phosphodiesterase: SMDB11_2651, icc (SMDB11_3506).
- dATP <=> dADP. dATP + Pyruvate <=> dADP + Phosphoenolpyruvate (R01138, EC 2.7.1.40). Catalysed by pyruvate kinase: pykF, pykA.
- dADP <=> dAMP. ATP + dAMP <=> ADP + dADP (R01547, EC 2.7.4.3). Catalysed by adenylate kinase: adk.
- dAMP <=> Deoxyadenosine. dAMP + H2O <=> Deoxyadenosine + Orthophosphate (R02088, EC 3.1.3.5, 3.1.3.89). Catalysed by 5'-nucleotidase: nagD; 5'/3'-nucleotidase: surE; 5'-nucleotidase: SMDB11_2632; 5'-deoxynucleotidase: SMDB11_2703; 5'-nucleotidase / UDP-sugar diphosphatase: ushA.
- Deoxyadenosine <=> Deoxyinosine. Deoxyadenosine + H2O <=> Deoxyinosine + Ammonia (R02556, EC 3.5.4.4). Catalysed by adenosine deaminase: add.
- Deoxyadenosine <=> Adenine. Deoxyadenosine + Orthophosphate <=> Adenine + 2-Deoxy-D-ribose 1-phosphate (R02557, EC 2.4.2.1). Catalysed by purine-nucleoside phosphorylase: xapA; purine-nucleoside phosphorylase: deoD.
- ATP <=> dATP. ATP + Formate <=> dATP + CO2 + H2O (R11634, EC 1.1.98.6). Catalysed by ribonucleoside-triphosphate reductase (formate): nrdD.
- Dimethyl sulfone <=> Methanesulfonic acid. Dimethyl sulfone + 2 Reduced FMN + 2 Oxygen <=> Methanesulfonic acid + Formaldehyde + 2 FMN + 2 H2O (R10203, EC 1.14.14.35). Catalysed by dimethylsulfone monooxygenase: SMDB11_4645.
- Methanesulfonic acid <=> Sulfite. Methanesulfonic acid + Reduced FMN + Oxygen <=> FMN + Sulfite + H2O + Formaldehyde (R10206, EC 1.14.14.34, 1.14.14.5). Catalysed by FMN reductase: ssuE (SMDB11_1023); alkanesulfonate monooxygenase: ssuD (SMDB11_1021), SMDB11_2423.
- L-Methionine <=> Methanethiol. L-Methionine + H2O <=> Methanethiol + Ammonia + 2-Oxobutanoate (R00654, EC 4.4.1.11). Catalysed by methionine-gamma-lyase: SMDB11_0115.
- L-Methionine <=> L-Methionine S-oxide. L-Methionine + Thioredoxin disulfide + H2O <=> L-Methionine S-oxide + Thioredoxin (R02025, EC 1.8.4.14). Catalysed by L-methionine (R)-S-oxide reductase: SMDB11_1382.
- Cob(I)yrinate a,c diamide <=> Adenosyl cobyrinate a,c diamide. Cob(I)yrinate a,c diamide + ATP <=> Adenosyl cobyrinate a,c diamide + Triphosphate (R05220, EC 2.5.1.17). Catalysed by cob(I)alamin adenosyltransferase: btuR.
- 1-(5'-Phosphoribosyl)-5-amino-4-imidazolecarboxamide <=> 5-Amino-4-imidazolecarboxyamide. 1-(5'-Phosphoribosyl)-5-amino-4-imidazolecarboxamide + Diphosphate <=> 5-Amino-4-imidazolecarboxyamide + 5-Phospho-alpha-D-ribose 1-diphosphate (R04378, EC 2.4.2.7). Catalysed by adenine phosphoribosyltransferase: apt.
- IMP <=> Inosine. ATP + Inosine <=> ADP + IMP (R01131, EC 2.7.1.73). Catalysed by inosine kinase: gsk.
